Fatty acid biosynthesis in Shewanella pealeana (strain ATCC 700345 / ANG-SQ1)
Subsystem of Path2Models BMID000000141049, a genome-scale metabolic model of Shewanella pealeana (strain ATCC 700345 / ANG-SQ1). It holds 30 reactions and 23 genes.
The model assigns no subsystems; reactions are grouped by the KEGG pathway of their KEGG reaction, so a group may be only a fragment of its pathway. Arrows are two-way because the pipeline did not curate directions.

1. R07764, EC 4.2.1.134
   H2O + (2E)-Octadecenoyl-[acp] <=> 3-Hydroxyoctadecanoyl-[acp]  (intracellular)
   Genes: Spea_2874

2. R07763, EC 1.1.1.100
   H(+) + 3-Oxostearoyl-[acp] + NADPH <=> 3-Hydroxyoctadecanoyl-[acp] + NADP(+)  (intracellular)
   Genes: Spea_2148 or Spea_2168 or Spea_2494 or Spea_2777 or Spea_3902

3. (3R)-3-Hydroxypalmitoyl-[acyl-carrier-protein]:NADP+ oxidoreductase, EC 1.1.1.100, 2.3.1.85, 2.3.1.86
   H(+) + 3-oxopalmitoyl-[acyl-carrier protein] + NADPH <=> (3R)-3-Hydroxypalmitoyl-[acyl-carrier protein] + NADP(+)  (intracellular)
   Genes: Spea_2148 or Spea_2168 or Spea_2494 or Spea_2777 or Spea_3902

4. (3R)-3-Hydroxypalmitoyl-[acyl-carrier-protein] hydro-lyase, EC 2.3.1.85, 2.3.1.86, 4.2.1.59, 4.2.1.61
   H2O + trans-Hexadec-2-enoyl-[acp] <=> (3R)-3-Hydroxypalmitoyl-[acyl-carrier protein]  (intracellular)
   Genes: Spea_1951 or Spea_2874

5. (3R)-3-Hydroxytetradecanoyl-[acyl-carrier-protein]:NADP+ oxidoreductase, EC 1.1.1.100, 2.3.1.85, 2.3.1.86
   H(+) + 3-Oxotetradecanoyl-[acp] + NADPH <=> (3R)-3-Hydroxytetradecanoyl-[acyl-carrier protein] + NADP(+)  (intracellular)
   Genes: Spea_2148 or Spea_2168 or Spea_2494 or Spea_2777 or Spea_3902

6. (3R)-3-Hydroxypalmitoyl-[acyl-carrier-protein] hydro-lyase, EC 2.3.1.85, 2.3.1.86, 4.2.1.59, 4.2.1.61
   H2O + trans-Tetradec-2-enoyl-[acp] <=> (3R)-3-Hydroxytetradecanoyl-[acyl-carrier protein]  (intracellular)
   Genes: Spea_1951 or Spea_2874

7. (3R)-3-Hydroxydodecanoyl-[acyl-carrier-protein]:NADP+ oxidoreductase, EC 1.1.1.100, 2.3.1.85, 2.3.1.86
   H(+) + 3-Oxododecanoyl-[acp] + NADPH <=> (R)-3-Hydroxydodecanoyl-[acp] + NADP(+)  (intracellular)
   Genes: Spea_2148 or Spea_2168 or Spea_2494 or Spea_2777 or Spea_3902

8. (3R)-3-Hydroxybutanoyl-[acyl-carrier-protein] hydro-lyase, EC 2.3.1.85, 2.3.1.86, 4.2.1.58, 4.2.1.59, 4.2.1.60, 4.2.1.61
   H2O + trans-Dodec-2-enoyl-[acp] <=> (R)-3-Hydroxydodecanoyl-[acp]  (intracellular)
   Genes: Spea_1951 or Spea_2874

9. (3R)-3-Hydroxydecanoyl-[acyl-carrier-protein]:NADP+ oxidoreductase, EC 1.1.1.100, 2.3.1.85, 2.3.1.86
   H(+) + 3-Oxodecanoyl-[acp] + NADPH <=> (3R)-3-Hydroxydecanoyl-[acyl-carrier protein] + NADP(+)  (intracellular)
   Genes: Spea_2148 or Spea_2168 or Spea_2494 or Spea_2777 or Spea_3902

10. (3R)-3-Hydroxybutanoyl-[acyl-carrier-protein] hydro-lyase, EC 2.3.1.85, 2.3.1.86, 4.2.1.58, 4.2.1.59, 4.2.1.60, 4.2.1.61
   H2O + trans-Dec-2-enoyl-[acp] <=> (3R)-3-Hydroxydecanoyl-[acyl-carrier protein]  (intracellular)
   Genes: Spea_1951 or Spea_2874

11. (3R)-3-Hydroxyoctanoyl-[acyl-carrier-protein]:NADP+ oxidoreductase, EC 1.1.1.100, 2.3.1.85, 2.3.1.86
   H(+) + 3-Oxooctanoyl-[acp] + NADPH <=> (3R)-3-Hydroxyoctanoyl-[acyl-carrier protein] + NADP(+)  (intracellular)
   Genes: Spea_2148 or Spea_2168 or Spea_2494 or Spea_2777 or Spea_3902

12. (3R)-3-Hydroxybutanoyl-[acyl-carrier-protein] hydro-lyase, EC 2.3.1.85, 2.3.1.86, 4.2.1.58, 4.2.1.59, 4.2.1.61
   H2O + trans-Oct-2-enoyl-[acp] <=> (3R)-3-Hydroxyoctanoyl-[acyl-carrier protein]  (intracellular)
   Genes: Spea_1951 or Spea_2874

13. (3R)-3-Hydroxyhexanoyl-[acyl-carrier-protein]:NADP+ oxidoreductase, EC 1.1.1.100, 2.3.1.85, 2.3.1.86
   H(+) + 3-Oxohexanoyl-[acp] + NADPH <=> (R)-3-Hydroxyhexanoyl-[acp] + NADP(+)  (intracellular)
   Genes: Spea_2148 or Spea_2168 or Spea_2494 or Spea_2777 or Spea_3902

14. (3R)-3-Hydroxybutanoyl-[acyl-carrier-protein] hydro-lyase, EC 2.3.1.85, 2.3.1.86, 4.2.1.58, 4.2.1.59
   H2O + trans-Hex-2-enoyl-[acp] <=> (R)-3-Hydroxyhexanoyl-[acp]  (intracellular)
   Genes: Spea_1951 or Spea_2874

15. (3R)-3-Hydroxybutanoyl-[acyl-carrier protein]:NADP+ oxidoreductase, EC 1.1.1.100, 2.3.1.85, 2.3.1.86
   H(+) + acetoacetyl-[acyl-carrier protein] + NADPH <=> NADP(+) + (3R)-3-Hydroxybutanoyl-[acyl-carrier protein]  (intracellular)
   Genes: Spea_2148 or Spea_2168 or Spea_2494 or Spea_2777 or Spea_3902

16. (3R)-3-Hydroxybutanoyl-[acyl-carrier-protein] hydro-lyase, EC 4.2.1.58, 4.2.1.59
   H2O + But-2-enoyl-[acyl-carrier protein] <=> (3R)-3-Hydroxybutanoyl-[acyl-carrier protein]  (intracellular)
   Genes: Spea_1951 or Spea_2874

17. acetyl-CoA:[acyl-carrier-protein] S-acetyltransferase, EC 2.3.1.179, 2.3.1.180, 2.3.1.38, 2.3.1.41, 2.3.1.85, 2.3.1.86
   CoA + acetyl-[acyl-carrier protein] <=> acetyl-CoA(4-) + holo-[acyl-carrier protein]  (intracellular)
   Genes: Spea_1700 or Spea_2496 or Spea_2736

18. R07762, EC 2.3.1.179, 2.3.1.199, 2.3.1.41
   CO(2) + 3-Oxostearoyl-[acp] + holo-[acyl-carrier protein] <=> carboxyacetyl-[acyl-carrier protein] + palmitoyl-[acyl-carrier protein]  (intracellular)
   Genes: Spea_2492 or Spea_3903 or Spea_1606 or Spea_3900

19. Acyl-[acyl-carrier-protein]:malonyl-[acyl-carrier-protein] C-acyltransferase (decarboxylating), EC 2.3.1.179, 2.3.1.180, 2.3.1.41, 2.3.1.85, 2.3.1.86
   acetyl-[acyl-carrier protein] + carboxyacetyl-[acyl-carrier protein] <=> acetoacetyl-[acyl-carrier protein] + CO(2) + holo-[acyl-carrier protein]  (intracellular)
   Genes: Spea_1700 or Spea_2496 or Spea_2736 or Spea_1606 or Spea_3900 or Spea_2492 or Spea_3903

20. Tetradecanoyl-[acyl-carrier protein]:malonyl-[acyl-carrier-protein] C-acyltransferase (decarboxylating), EC 2.3.1.179, 2.3.1.180, 2.3.1.41, 2.3.1.85, 2.3.1.86
   CO(2) + 3-oxopalmitoyl-[acyl-carrier protein] + holo-[acyl-carrier protein] <=> carboxyacetyl-[acyl-carrier protein] + myristoyl-[acyl-carrier protein]  (intracellular)
   Genes: Spea_2492 or Spea_3903 or Spea_1606 or Spea_3900

21. dodecanoyl-[acyl-carrier-protein]:malonyl-[acyl-carrier-protein] C-acyltransferase (decarboxylating), EC 2.3.1.179, 2.3.1.180, 2.3.1.41, 2.3.1.85, 2.3.1.86
   CO(2) + 3-Oxotetradecanoyl-[acp] + holo-[acyl-carrier protein] <=> carboxyacetyl-[acyl-carrier protein] + a dodecanoyl-[acp]  (intracellular)
   Genes: Spea_2492 or Spea_3903 or Spea_1606 or Spea_3900

22. Dodecanoyl-[acyl-carrier-protein] hydrolase, EC 3.1.2.14, 3.1.2.21
   H2O + a dodecanoyl-[acp] <=> H(+) + laurate + holo-[acyl-carrier protein]  (intracellular)

23. Decanoyl-[acyl-carrier protein]:malonyl-[acyl-carrier-protein] C-acyltransferase (decarboxylating), EC 2.3.1.179, 2.3.1.180, 2.3.1.41, 2.3.1.85, 2.3.1.86
   CO(2) + 3-Oxododecanoyl-[acp] + holo-[acyl-carrier protein] <=> decanoyl-[acyl-carrier protein] + carboxyacetyl-[acyl-carrier protein]  (intracellular)
   Genes: Spea_2492 or Spea_3903 or Spea_1606 or Spea_3900

24. Octanoyl-[acyl-carrier protein]:malonyl-[acyl-carrier-protein] C-acyltransferase (decarboxylating), EC 2.3.1.179, 2.3.1.180, 2.3.1.41, 2.3.1.85, 2.3.1.86
   CO(2) + 3-Oxodecanoyl-[acp] + holo-[acyl-carrier protein] <=> carboxyacetyl-[acyl-carrier protein] + octanoyl-[acyl-carrier protein]  (intracellular)
   Genes: Spea_2492 or Spea_3903 or Spea_1606 or Spea_3900

25. hexanoyl-[acyl-carrier protein]:malonyl-[acyl-carrier-protein] C-acyltransferase (decarboxylating), EC 2.3.1.179, 2.3.1.180, 2.3.1.41, 2.3.1.85, 2.3.1.86
   CO(2) + 3-Oxooctanoyl-[acp] + holo-[acyl-carrier protein] <=> carboxyacetyl-[acyl-carrier protein] + Hexanoyl-[acp]  (intracellular)
   Genes: Spea_2492 or Spea_3903 or Spea_1606 or Spea_3900

26. butyryl-[acyl-carrier protein]:malonyl-[acyl-carrier-protein] C-acyltransferase (decarboxylating), EC 2.3.1.179, 2.3.1.180, 2.3.1.41, 2.3.1.85, 2.3.1.86
   CO(2) + 3-Oxohexanoyl-[acp] + holo-[acyl-carrier protein] <=> carboxyacetyl-[acyl-carrier protein] + Butyryl-[acp]  (intracellular)
   Genes: Spea_2492 or Spea_3903 or Spea_1606 or Spea_3900

27. Malonyl-CoA:[acyl-carrier-protein] S-malonyltransferase, EC 2.3.1.0, 2.3.1.39, 2.3.1.85, 2.3.1.86
   CoA + carboxyacetyl-[acyl-carrier protein] <=> malonyl-CoA(5-) + holo-[acyl-carrier protein]  (intracellular)
   Genes: Spea_2495

28. Acetyl-CoA:carbon-dioxide ligase (ADP-forming), EC 6.4.1.2
   H(+) + malonyl-CoA(5-) + ADP + phosphate <=> acetyl-CoA(4-) + ATP + bicarbonate  (intracellular)
   Genes: Spea_0533

29. Palmitate:CoA ligase (AMP-forming), EC 6.2.1.12, 6.2.1.3
   diphosphate(3-) + AMP + palmitoyl-CoA <=> palmitate + CoA + ATP  (intracellular)
   Genes: Spea_2448 or Spea_3322 or Spea_4186 or MetaCyc_GHG5_2230_MONOMER or MetaCyc_GHG5_2254_MONOMER or MetaCyc_GHG5_2575_MONOMER

30. Acyl-[acyl-carrier-protein],hydrogen-donor:oxygen oxidoreductase, EC 1.14.19.2
   Oleoyl-[acyl-carrier protein] + 2 H2O + an oxidized electron acceptor <=> Octadecanoyl-[acyl-carrier protein] + AH2 + dioxygen  (intracellular)
   Genes: Spea_0162